Cell Envelope Biosynthesis in Escherichia coli str. K-12 substr. MG1655
Subsystem of PKT (anicetdji/metabolic-modelling), a genome-scale metabolic model of Escherichia coli str. K-12 substr. MG1655. It holds 138 reactions and 58 genes.
The model file names no subsystems; reactions are grouped by the subsystem or pathway that their identifiers have in BiGG, VMH, KEGG or MetaCyc, so a group may be only a fragment of its pathway.

reaction | equation | compartment | EC | gene rule | PMID
3OAR40: 3-oxoacyl-[acyl-carrier-protein] reductase (n-C4:0) | Acetoacetyl-ACP + H+ + NADPH <-> (3R)-3-Hydroxyacyl-[acyl-carrier protein] + NADP+ | cytosol | 1.1.1.100 | fabG | -
3HAD40: 3-hydroxyacyl-[acyl-carrier-protein] dehydratase (n-C4:0) | (3R)-3-Hydroxyacyl-[acyl-carrier protein] -> But-2-enoyl-[acyl-carrier protein] + H2O | cytosol | 4.2.1.58 | fabA or fabZ | -
EAR40x: Enoyl-[acyl-carrier-protein] reductase (NADH) (n-C4:0) | But-2-enoyl-[acyl-carrier protein] + H+ + NADH -> Butyryl-ACP (n-C4:0ACP) + NAD+ | cytosol | 2.3.1.- | fabI | -
3OAS60: 3-oxoacyl-[acyl-carrier-protein] synthase (n-C6:0) | Butyryl-ACP (n-C4:0ACP) + H+ + Malonyl-[acyl-carrier protein] -> 3-Oxohexanoyl-[acyl-carrier protein] + Acyl carrier protein + CO2 | cytosol | 2.3.1.86 | fabF or fabB | -
3OAR60: 3-oxoacyl-[acyl-carrier-protein] reductase (n-C6:0) | 3-Oxohexanoyl-[acyl-carrier protein] + H+ + NADPH <-> (R)-3-Hydroxyhexanoyl-[acyl-carrier protein] + NADP+ | cytosol | 1.1.1.100, 2.3.1.-, 2.3.1.85 | fabG | -
3HAD60: 3-hydroxyacyl-[acyl-carrier-protein] dehydratase (n-C6:0) | (R)-3-Hydroxyhexanoyl-[acyl-carrier protein] -> H2O + Trans-Hex-2-enoyl-[acyl-carrier protein] | cytosol | 2.3.1.-, 2.3.1.85, 2.3.1.86 | fabA or fabZ | -
EAR60x: Enoyl-[acyl-carrier-protein] reductase (NADH) (n-C6:0) | H+ + NADH + Trans-Hex-2-enoyl-[acyl-carrier protein] -> Hexanoyl-ACP (n-C6:0ACP) + NAD+ | cytosol | 2.3.1.- | fabI | -
3OAS80: 3-oxoacyl-[acyl-carrier-protein] synthase (n-C8:0) | H+ + Hexanoyl-ACP (n-C6:0ACP) + Malonyl-[acyl-carrier protein] -> 3-Oxooctanoyl-[acyl-carrier protein] + Acyl carrier protein + CO2 | cytosol | 2.3.1.86 | fabB or fabF | -
3OAR80: 3-oxoacyl-[acyl-carrier-protein] reductase (n-C8:0) | 3-Oxooctanoyl-[acyl-carrier protein] + H+ + NADPH <-> (R)-3-Hydroxyoctanoyl-[acyl-carrier protein] + NADP+ | cytosol | 1.1.1.100, 2.3.1.-, 2.3.1.85 | fabG | -
3HAD80: 3-hydroxyacyl-[acyl-carrier-protein] dehydratase (n-C8:0) | (R)-3-Hydroxyoctanoyl-[acyl-carrier protein] -> H2O + Trans-Oct-2-enoyl-[acyl-carrier protein] | cytosol | 2.3.1.-, 2.3.1.85, 2.3.1.86 | fabA or fabZ | -
EAR80x: Enoyl-[acyl-carrier-protein] reductase (NADH) (n-C8:0) | H+ + NADH + Trans-Oct-2-enoyl-[acyl-carrier protein] -> NAD+ + Octanoyl-ACP (n-C8:0ACP) | cytosol | 2.3.1.- | fabI | -
3OAS100: 3-oxoacyl-[acyl-carrier-protein] synthase (n-C10:0) | H+ + Malonyl-[acyl-carrier protein] + Octanoyl-ACP (n-C8:0ACP) -> 3-Oxodecanoyl-[acyl-carrier protein] + Acyl carrier protein + CO2 | cytosol | 2.3.1.86 | fabB or fabF | -
3OAR100: 3-oxoacyl-[acyl-carrier-protein] reductase (n-C10:0) | 3-Oxodecanoyl-[acyl-carrier protein] + H+ + NADPH <-> (R)-3-Hydroxydecanoyl-[acyl-carrier protein] + NADP+ | cytosol | 1.1.1.100, 2.3.1.-, 2.3.1.85 | fabG | -
3HAD100: 3-hydroxyacyl-[acyl-carrier-protein] dehydratase (n-C10:0) | (R)-3-Hydroxydecanoyl-[acyl-carrier protein] -> H2O + Trans-Dec-2-enoyl-[acyl-carrier protein] | cytosol | 2.3.1.-, 2.3.1.85, 2.3.1.86 | fabA or fabZ | -
EAR100x: Enoyl-[acyl-carrier-protein] reductase (NADH) (n-C10:0) | H+ + NADH + Trans-Dec-2-enoyl-[acyl-carrier protein] -> Decanoyl-ACP (n-C10:0ACP) + NAD+ | cytosol | 2.3.1.- | fabI | -
3OAS120: 3-oxoacyl-[acyl-carrier-protein] synthase (n-C12:0) | Decanoyl-ACP (n-C10:0ACP) + H+ + Malonyl-[acyl-carrier protein] -> 3-Oxododecanoyl-[acyl-carrier protein] + Acyl carrier protein + CO2 | cytosol | 2.3.1.86 | fabF or fabB | -
3OAR120: 3-oxoacyl-[acyl-carrier-protein] reductase (n-C12:0) | 3-Oxododecanoyl-[acyl-carrier protein] + H+ + NADPH <-> (R)-3-Hydroxydodecanoyl-[acyl-carrier protein] + NADP+ | cytosol | 1.1.1.100, 2.3.1.-, 2.3.1.85 | fabG | -
3HAD120: 3-hydroxyacyl-[acyl-carrier-protein] dehydratase (n-C12:0) | (R)-3-Hydroxydodecanoyl-[acyl-carrier protein] -> H2O + Trans-Dodec-2-enoyl-[acyl-carrier protein] | cytosol | 2.3.1.-, 2.3.1.85, 2.3.1.86 | fabZ or fabA | -
EAR120x: Enoyl-[acyl-carrier-protein] reductase (NADH) (n-C12:0) | H+ + NADH + Trans-Dodec-2-enoyl-[acyl-carrier protein] -> Dodecanoyl-ACP (n-C12:0ACP) + NAD+ | cytosol | 2.3.1.- | fabI | -
3OAS140: 3-oxoacyl-[acyl-carrier-protein] synthase (n-C14:0) | Dodecanoyl-ACP (n-C12:0ACP) + H+ + Malonyl-[acyl-carrier protein] -> 3-Oxotetradecanoyl-[acyl-carrier protein] + Acyl carrier protein + CO2 | cytosol | 2.3.1.86 | fabB or fabF | -
3OAR140: 3-oxoacyl-[acyl-carrier-protein] reductase (n-C14:0) | 3-Oxotetradecanoyl-[acyl-carrier protein] + H+ + NADPH <-> (R)-3-Hydroxytetradecanoyl-[acyl-carrier protein] + NADP+ | cytosol | 1.1.1.100, 2.3.1.-, 2.3.1.85 | fabG | -
3HAD140: 3-hydroxyacyl-[acyl-carrier-protein] dehydratase (n-C14:0) | (R)-3-Hydroxytetradecanoyl-[acyl-carrier protein] -> H2O + Trans-Tetradec-2-enoyl-[acyl-carrier protein] | cytosol | 2.3.1.-, 2.3.1.85, 2.3.1.86 | fabA or fabZ | -
EAR140x: Enoyl-[acyl-carrier-protein] reductase (NADH) (n-C14:0) | H+ + NADH + Trans-Tetradec-2-enoyl-[acyl-carrier protein] -> Myristoyl-ACP (n-C14:0ACP) + NAD+ | cytosol | 2.3.1.- | fabI | -
3OAS160: 3-oxoacyl-[acyl-carrier-protein] synthase (n-C16:0) | H+ + Malonyl-[acyl-carrier protein] + Myristoyl-ACP (n-C14:0ACP) -> 3-Oxohexadecanoyl-[acyl-carrier protein] + Acyl carrier protein + CO2 | cytosol | 2.3.1.86 | fabB or fabF | -
3OAR160: 3-oxoacyl-[acyl-carrier-protein] reductase (n-C16:0) | 3-Oxohexadecanoyl-[acyl-carrier protein] + H+ + NADPH <-> R-3-hydroxypalmitoyl-[acyl-carrier protein] + NADP+ | cytosol | 1.1.1.100, 2.3.1.-, 2.3.1.85 | fabG | -
3HAD160: 3-hydroxyacyl-[acyl-carrier-protein] dehydratase (n-C16:0) | R-3-hydroxypalmitoyl-[acyl-carrier protein] -> H2O + Trans-Hexadec-2-enoyl-[acyl-carrier protein] | cytosol | 2.3.1.-, 2.3.1.85, 2.3.1.86 | fabA or fabZ | -
EAR160x: Enoyl-[acyl-carrier-protein] reductase (NADH) (n-C16:0) | H+ + NADH + Trans-Hexadec-2-enoyl-[acyl-carrier protein] -> NAD+ + Palmitoyl-ACP (n-C16:0ACP) | cytosol | 1.3.1.9 | fabI | -
3OAS180: 3-oxoacyl-[acyl-carrier-protein] synthase (n-C18:0) | H+ + Malonyl-[acyl-carrier protein] + Palmitoyl-ACP (n-C16:0ACP) -> 3-Oxooctadecanoyl-[acyl-carrier protein] + Acyl carrier protein + CO2 | cytosol | 2.3.1.41 | fabF or fabB | -
3OAR180: 3-oxoacyl-[acyl-carrier-protein] reductase (n-C18:0) | 3-Oxooctadecanoyl-[acyl-carrier protein] + H+ + NADPH <-> (R)-3-Hydroxyoctadecanoyl-[acyl-carrier protein] + NADP+ | cytosol | 1.1.1.100 | fabG | -
3HAD180: 3-hydroxyacyl-[acyl-carrier-protein] dehydratase (n-C18:0) | (R)-3-Hydroxyoctadecanoyl-[acyl-carrier protein] -> H2O + Trans-octadec-2-enoyl-[acyl-carrier protein] | cytosol | 2.3.1.-, 4.2.1.-, 4.2.1.61 | fabA or fabZ | -
EAR180x: Enoyl-[acyl-carrier-protein] reductase (NADH) (n-C18:0) | H+ + NADH + Trans-octadec-2-enoyl-[acyl-carrier protein] -> NAD+ + Octadecanoyl-ACP (n-C18:0ACP) | cytosol | 1.3.1.9 | fabI | -
EAR180y: Enoyl-[acyl-carrier-protein] reductase (NADPH) (n-C18:0) | H+ + NADPH + Trans-octadec-2-enoyl-[acyl-carrier protein] -> NADP+ + Octadecanoyl-ACP (n-C18:0ACP) | cytosol | 1.3.1.10 | fabI | -
AACPS1: Acyl-[acyl-carrier-protein] synthetase (n-C14:0) | Acyl carrier protein + ATP + Tetradecanoate (n-C14:0) -> AMP + Myristoyl-ACP (n-C14:0ACP) + Diphosphate | cytosol | 6.2.1.20 | acpP and aas | -
FA140ACPHi: Fatty-acyl-ACP hydrolase | H2O + Myristoyl-ACP (n-C14:0ACP) -> Acyl carrier protein + H+ + Tetradecanoate (n-C14:0) | cytosol | 3.1.2.14 | acpH | -
AACPS2: Acyl-[acyl-carrier-protein] synthetase  (n-C14:1) | Acyl carrier protein + ATP + Tetradecenoate (n-C14:1) -> AMP + Diphosphate + Cis-tetradec-7-enoyl-[acyl-carrier protein] (n-C14:1) | cytosol | 6.2.1.20 | acpP and aas | -
3OAS161: 3-oxoacyl-[acyl-carrier-protein] synthase (n-C16:1) | H+ + Malonyl-[acyl-carrier protein] + Cis-tetradec-7-enoyl-[acyl-carrier protein] (n-C14:1) -> 3-oxo-cis-palm-9-eoyl-[acyl-carrier protein] + Acyl carrier protein + CO2 | cytosol | 2.3.1.41 | fabB | -
3OAR161: 3-oxoacyl-[acyl-carrier-protein] reductase (n-C16:1) | 3-oxo-cis-palm-9-eoyl-[acyl-carrier protein] + H+ + NADPH -> (R)-3-hydroxy-cis-palm-9-eoyl-[acyl-carrier protein] + NADP+ | cytosol | 1.1.1.100 | fabG | -
3HAD161: 3-hydroxyacyl-[acyl-carrier-protein] dehydratase (n-C16:1) | (R)-3-hydroxy-cis-palm-9-eoyl-[acyl-carrier protein] -> H2O + Trans-3-cis-9-palmitoleoyl-[acyl-carrier protein] | cytosol | 4.2.1.61 | fabA or fabZ | -
EAR161x: Enoyl-[acyl-carrier-protein] reductase (NADH) (n-C16:1) | H+ + NADH + Trans-3-cis-9-palmitoleoyl-[acyl-carrier protein] -> Cis-hexadec-9-enoyl-[acyl-carrier protein] (n-C16:1) + NAD+ | cytosol | 1.3.1.9 | fabI | -
3OAS181: 3-oxoacyl-[acyl-carrier-protein] synthase (n-C18:1) | H+ + Cis-hexadec-9-enoyl-[acyl-carrier protein] (n-C16:1) + Malonyl-[acyl-carrier protein] -> 3-oxo-cis-vacc-11-enoyl-[acyl-carrier protein] + Acyl carrier protein + CO2 | cytosol | 2.3.1.179 | fabF | -
3OAR181: 3-oxoacyl-[acyl-carrier-protein] reductase (n-C18:1) | 3-oxo-cis-vacc-11-enoyl-[acyl-carrier protein] + H+ + NADPH -> (R)-3-hydroxy-cis-vacc-11-enoyl-[acyl-carrier protein] + NADP+ | cytosol | 1.1.1.100 | fabG | -
3HAD181: 3-hydroxyacyl-[acyl-carrier-protein] dehydratase (n-C18:1) | (R)-3-hydroxy-cis-vacc-11-enoyl-[acyl-carrier protein] -> H2O + Trans-3-cis-11-vacceoyl-[acyl-carrier protein] | cytosol | 4.2.1.61 | fabA or fabZ | -
EAR181x: Enoyl-[acyl-carrier-protein] reductase (NADH) (n-C18:1) | H+ + NADH + Trans-3-cis-11-vacceoyl-[acyl-carrier protein] -> NAD+ + Cis-octadec-11-enoyl-[acyl-carrier protein] (n-C18:1) | cytosol | 1.3.1.9 | fabI | -
EAR181y: Enoyl-[acyl-carrier-protein] reductase (NADPH) (n-C18:1) | H+ + NADPH + Trans-3-cis-11-vacceoyl-[acyl-carrier protein] -> NADP+ + Cis-octadec-11-enoyl-[acyl-carrier protein] (n-C18:1) | cytosol | 1.3.1.10 | fabI | -
AACPS3: Acyl-[acyl-carrier-protein] synthetase  (n-C16:0) | Acyl carrier protein + ATP + Hexadecanoate (n-C16:0) -> AMP + Palmitoyl-ACP (n-C16:0ACP) + Diphosphate | cytosol | 6.2.1.20 | acpP and aas | -
FA160ACPHi: Fatty-acyl-ACP hydrolase | H2O + Palmitoyl-ACP (n-C16:0ACP) -> Acyl carrier protein + H+ + Hexadecanoate (n-C16:0) | cytosol | 3.1.2.14 | acpH | -
AACPS4: Acyl-[acyl-carrier-protein] synthetase  (n-C16:1) | Acyl carrier protein + ATP + Hexadecenoate (n-C16:1) -> AMP + Cis-hexadec-9-enoyl-[acyl-carrier protein] (n-C16:1) + Diphosphate | cytosol | - | aas and acpP | -
FA161ACPHi: Fatty-acyl-ACP hydrolase | H2O + Cis-hexadec-9-enoyl-[acyl-carrier protein] (n-C16:1) -> Acyl carrier protein + H+ + Hexadecenoate (n-C16:1) | cytosol | 3.1.2.14 | acpH | -
AACPS5: Acyl-[acyl-carrier-protein] synthetase  (n-C18:1) | Acyl carrier protein + ATP + Octadecenoate (n-C18:1) -> AMP + Cis-octadec-11-enoyl-[acyl-carrier protein] (n-C18:1) + Diphosphate | cytosol | - | acpP and aas | -
AACPS6: Acyl-[acyl-carrier-protein] synthetase  (n-C18:0) | Acyl carrier protein + ATP + Octadecanoate (n-C18:0) -> AMP + Octadecanoyl-ACP (n-C18:0ACP) + Diphosphate | cytosol | 6.2.1.20 | acpP and aas | -
AACPS7: Acyl-[acyl-carrier-protein] synthetase  (n-C12:0) | Acyl carrier protein + ATP + Dodecanoate (n-C12:0) -> AMP + Dodecanoyl-ACP (n-C12:0ACP) + Diphosphate | cytosol | 6.2.1. | acpP and aas | -
FA120ACPHi: Fatty-acyl-ACP hydrolase | Dodecanoyl-ACP (n-C12:0ACP) + H2O -> Acyl carrier protein + Dodecanoate (n-C12:0) + H+ | cytosol | 3.1.2.21 | acpH | -
AACPS8: Acyl-[acyl-carrier-protein] synthetase  (n-C10:0) | Acyl carrier protein + ATP + Decanoate (n-C10:0) -> AMP + Decanoyl-ACP (n-C10:0ACP) + Diphosphate | cytosol | 6.2.1.20 | acpP and aas | -
FA100ACPHi: Fatty-acyl-ACP hydrolase | Decanoyl-ACP (n-C10:0ACP) + H2O -> Acyl carrier protein + Decanoate (n-C10:0) + H+ | cytosol | 3.1.2.21 | acpH | -
AACPS9: Acyl-[acyl-carrier-protein] synthetase  (n-C8:0) | Acyl carrier protein + ATP + Octanoate (n-C8:0) -> AMP + Octanoyl-ACP (n-C8:0ACP) + Diphosphate | cytosol | 6.2.1. | acpP and aas | -
FA80ACPHi: Fatty-acyl-ACP hydrolase | H2O + Octanoyl-ACP (n-C8:0ACP) -> Acyl carrier protein + H+ + Octanoate (n-C8:0) | cytosol | 3.1.2.21 | acpH | -
EAR161y: Enoyl-[acyl-carrier-protein] reductase (NADPH) (n-C16:1) | H+ + NADPH + Trans-3-cis-9-palmitoleoyl-[acyl-carrier protein] -> Cis-hexadec-9-enoyl-[acyl-carrier protein] (n-C16:1) + NADP+ | cytosol | 1.3.1.10 | fabI | -
FA141ACPHi: Fatty-acyl-ACP hydrolase | H2O + Cis-tetradec-7-enoyl-[acyl-carrier protein] (n-C14:1) -> Acyl carrier protein + H+ + Tetradecenoate (n-C14:1) | cytosol | 3.1.2.14 | acpH | -
EAR160y: Enoyl-[acyl-carrier-protein] reductase (NADPH) (n-C16:0) | H+ + NADPH + Trans-Hexadec-2-enoyl-[acyl-carrier protein] -> NADP+ + Palmitoyl-ACP (n-C16:0ACP) | cytosol | 1.3.1.10 | fabI | -
EAR140y: Enoyl-[acyl-carrier-protein] reductase (NADPH) (n-C14:0) | H+ + NADPH + Trans-Tetradec-2-enoyl-[acyl-carrier protein] -> Myristoyl-ACP (n-C14:0ACP) + NADP+ | cytosol | 2.3.1.86 | fabI | -
EAR120y: Enoyl-[acyl-carrier-protein] reductase (NADPH) (n-C12:0) | H+ + NADPH + Trans-Dodec-2-enoyl-[acyl-carrier protein] -> Dodecanoyl-ACP (n-C12:0ACP) + NADP+ | cytosol | 2.3.1.86 | fabI | -
EAR100y: Enoyl-[acyl-carrier-protein] reductase (NADPH) (n-C10:0) | H+ + NADPH + Trans-Dec-2-enoyl-[acyl-carrier protein] -> Decanoyl-ACP (n-C10:0ACP) + NADP+ | cytosol | 2.3.1.86 | fabI | -
T2DECAI: Trans-2-decenoyl-ACP isomerase | Trans-Dec-2-enoyl-[acyl-carrier protein] <-> Cis-dec-3-enoyl-[acyl-carrier protein] (n-C10:1) | cytosol | - | fabA | -
3OAS121: 3-oxoacyl-[acyl-carrier-protein] synthase (n-C12:1) | Cis-dec-3-enoyl-[acyl-carrier protein] (n-C10:1) + H+ + Malonyl-[acyl-carrier protein] -> 3-oxo-cis-dodec-5-enoyl-[acyl-carrier protein] + Acyl carrier protein + CO2 | cytosol | 2.3.1.41 | fabB | -
3OAR121: 3-oxoacyl-[acyl-carrier-protein] reductase (n-C12:1) | 3-oxo-cis-dodec-5-enoyl-[acyl-carrier protein] + H+ + NADPH -> (R)-3-hydroxy-cis-dodec-5-enoyl-[acyl-carrier protein] + NADP+ | cytosol | 1.1.1.100 | fabG | -
3HAD121: 3-hydroxyacyl-[acyl-carrier-protein] dehydratase (n-C12:1) | (R)-3-hydroxy-cis-dodec-5-enoyl-[acyl-carrier protein] -> H2O + Trans-3-cis-5-dodecenoyl-[acyl-carrier protein] | cytosol | 4.2.1.61 | fabA or fabZ | -
EAR121x: Enoyl-[acyl-carrier-protein] reductase (NADH) (n-C12:1) | H+ + NADH + Trans-3-cis-5-dodecenoyl-[acyl-carrier protein] -> Cis-dodec-5-enoyl-[acyl-carrier protein] (n-C12:1) + NAD+ | cytosol | 1.3.1.9 | fabI | -
3OAS141: 3-oxoacyl-[acyl-carrier-protein] synthase (n-C14:1) | Cis-dodec-5-enoyl-[acyl-carrier protein] (n-C12:1) + H+ + Malonyl-[acyl-carrier protein] -> 3-oxo-cis-myristol-7-eoyl-[acyl-carrier protein] + Acyl carrier protein + CO2 | cytosol | 2.3.1.41 | fabB | -
3OAR141: 3-oxoacyl-[acyl-carrier-protein] reductase (n-C14:1) | 3-oxo-cis-myristol-7-eoyl-[acyl-carrier protein] + H+ + NADPH -> (R)-3-hydroxy-cis-myristol-7-eoyl-[acyl-carrier protein] + NADP+ | cytosol | 1.1.1.100 | fabG | -
3HAD141: 3-hydroxyacyl-[acyl-carrier-protein] dehydratase (n-C14:1) | (R)-3-hydroxy-cis-myristol-7-eoyl-[acyl-carrier protein] -> H2O + Trans-3-cis-7-myristoleoyl-[acyl-carrier protein] | cytosol | 4.2.1.61 | fabA or fabZ | -
EAR141x: Enoyl-[acyl-carrier-protein] reductase (NADH) (n-C14:1) | H+ + NADH + Trans-3-cis-7-myristoleoyl-[acyl-carrier protein] -> NAD+ + Cis-tetradec-7-enoyl-[acyl-carrier protein] (n-C14:1) | cytosol | 1.3.1.9 | fabI | -
EAR141y: Enoyl-[acyl-carrier-protein] reductase (NADPH) (n-C14:1) | H+ + NADPH + Trans-3-cis-7-myristoleoyl-[acyl-carrier protein] -> NADP+ + Cis-tetradec-7-enoyl-[acyl-carrier protein] (n-C14:1) | cytosol | 1.3.1.10 | fabI | -
EAR121y: Enoyl-[acyl-carrier-protein] reductase (NADPH) (n-C12:1) | H+ + NADPH + Trans-3-cis-5-dodecenoyl-[acyl-carrier protein] -> Cis-dodec-5-enoyl-[acyl-carrier protein] (n-C12:1) + NADP+ | cytosol | 1.3.1.10 | fabI | -
EAR80y: Enoyl-[acyl-carrier-protein] reductase (NADPH) (n-C8:0) | H+ + NADPH + Trans-Oct-2-enoyl-[acyl-carrier protein] -> NADP+ + Octanoyl-ACP (n-C8:0ACP) | cytosol | 2.3.1.86 | fabI | -
EAR60y: Enoyl-[acyl-carrier-protein] reductase (NADPH) (n-C6:0) | H+ + NADPH + Trans-Hex-2-enoyl-[acyl-carrier protein] -> Hexanoyl-ACP (n-C6:0ACP) + NADP+ | cytosol | 2.3.1.86 | fabI | -
EAR40y: Enoyl-[acyl-carrier-protein] reductase (NADPH) (n-C4:0) | But-2-enoyl-[acyl-carrier protein] + H+ + NADPH -> Butyryl-ACP (n-C4:0ACP) + NADP+ | cytosol | 2.3.1.86 | fabI | -
ALAALAr: D-alanine-D-alanine ligase (reversible) | 2 D-Alanine + ATP <-> ADP + D-Alanyl-D-alanine + H+ + Phosphate | cytosol | 6.3.2.4 | ddlA or ddlB | -
UGMDDS: UDP-N-acetylmuramoyl-L-alanyl-D-glutamyl-meso-2,6-diaminopimeloyl-D-alanyl-D-alanine synthetase | D-Alanyl-D-alanine + ATP + UDP-N-acetylmuramoyl-L-alanyl-D-gamma-glutamyl-meso-2,6-diaminopimelate -> ADP + H+ + Phosphate + UDP-N-acetylmuramoyl-L-alanyl-D-glutamyl-meso-2,6-diaminopimeloyl-D-alanyl-D-alanine | cytosol | 6.3.2.10 | murF | -
PAPPT3: Phospho-N-acetylmuramoyl-pentapeptide-transferase (meso-2,6-diaminopimelate) | Undecaprenyl phosphate + UDP-N-acetylmuramoyl-L-alanyl-D-glutamyl-meso-2,6-diaminopimeloyl-D-alanyl-D-alanine -> Undecaprenyl-diphospho-N-acetylmuramoyl-L-alanyl-D-glutamyl-meso-2,6-diaminopimeloyl-D-alanyl-D-alanine + UMP | cytosol | 2.7.8.13 | mraY | -
UAGPT3: UDP-N-acetylglucosamine-N-acetylmuramyl-(pentapeptide)pyrophosphoryl-undecaprenol N-acetylglucosamine transferase | UDP-N-acetyl-D-glucosamine + Undecaprenyl-diphospho-N-acetylmuramoyl-L-alanyl-D-glutamyl-meso-2,6-diaminopimeloyl-D-alanyl-D-alanine -> H+ + Undecaprenyl-diphospho-N-acetylmuramoyl-(N-acetylglucosamine)-L-ala-D-glu-meso-2,6-diaminopimeloyl-D-ala-D-ala + UDP | cytosol | 2.4.1.227 | murG | -
UDPGPT: Undecaprenyl-phosphate glucose phosphotransferase | Undecaprenyl phosphate + UDPglucose <-> Undecaprenol-diphosphate-glucose + UMP | cytosol | - | wcaJ | -
ETHAAL: Ethanolamine ammonia-lyase | Ethanolamine -> Acetaldehyde + Ammonium | cytosol | 4.3.1.7 | eutB and eutC | -
FACOAL100t2pp: Fatty-acid-CoA ligase (decanoate transport via vectoral Co-A coupling) | ATP [cytosol] + CoA [cytosol] + Decanoate (n-C10:0) [periplasm] + H+ [periplasm] -> AMP [cytosol] + Decanoyl-CoA (n-C10:0CoA) [cytosol] + H+ [cytosol] + Diphosphate [cytosol] | several | - | fadD or fadK | -
FACOAE100: Fatty-acid-CoA thioesterase (decanoate) | Decanoyl-CoA (n-C10:0CoA) + H2O -> CoA + Decanoate (n-C10:0) + H+ | cytosol | 3.1.2.2 | tesB | -
FACOAL120t2pp: Fatty-acid-CoA ligase (dodecanoate transport via vectoral Co-A coupling) | ATP [cytosol] + CoA [cytosol] + Dodecanoate (n-C12:0) [periplasm] + H+ [periplasm] -> AMP [cytosol] + Dodecanoyl-CoA (n-C12:0CoA) [cytosol] + H+ [cytosol] + Diphosphate [cytosol] | several | - | fadK or fadD | -
FACOAE120: Fatty-acid-CoA thioesterase (dodecanoate) | Dodecanoyl-CoA (n-C12:0CoA) + H2O -> CoA + Dodecanoate (n-C12:0) + H+ | cytosol | 3.1.2.2 | tesB | -
FACOAL140t2pp: Fatty-acid-CoA ligase (tetradecanoate transport via vectoral Co-A coupling) | ATP [cytosol] + CoA [cytosol] + H+ [periplasm] + Tetradecanoate (n-C14:0) [periplasm] -> AMP [cytosol] + H+ [cytosol] + Diphosphate [cytosol] + Tetradecanoyl-CoA (n-C14:0CoA) [cytosol] | several | - | fadK or fadD | -
FACOAE140: Fatty-acid-CoA thioesterase (tetradecanoate) | H2O + Tetradecanoyl-CoA (n-C14:0CoA) -> CoA + H+ + Tetradecanoate (n-C14:0) | cytosol | 3.1.2.2 | tesB | -
FACOAL141t2pp: Fatty-acid-CoA ligase (tetradecenoate transport via vectoral Co-A coupling) | ATP [cytosol] + CoA [cytosol] + H+ [periplasm] + Tetradecenoate (n-C14:1) [periplasm] -> AMP [cytosol] + H+ [cytosol] + Diphosphate [cytosol] + Tetradecenoyl-CoA (n-C14:1CoA) [cytosol] | several | - | fadK or fadD | -
FACOAE141: Fatty-acid-CoA thioesterase (tetradecenoate) | H2O + Tetradecenoyl-CoA (n-C14:1CoA) -> CoA + H+ + Tetradecenoate (n-C14:1) | cytosol | - | tesB | -
FACOAL160t2pp: Fatty-acid-CoA ligase (hexadecanoate transport via vectoral Co-A coupling) | ATP [cytosol] + CoA [cytosol] + H+ [periplasm] + Hexadecanoate (n-C16:0) [periplasm] -> AMP [cytosol] + H+ [cytosol] + Palmitoyl-CoA (n-C16:0CoA) [cytosol] + Diphosphate [cytosol] | several | - | fadK or fadD | -
FACOAE160: Fatty-acid-CoA thioesterase (hexadecanoate) | H2O + Palmitoyl-CoA (n-C16:0CoA) -> CoA + H+ + Hexadecanoate (n-C16:0) | cytosol | 3.1.2.2, 3.1.2.22 | tesB | -
FACOAL161t2pp: Fatty-acid-CoA ligase (hexadecenoate transport via vectoral Co-A coupling) | ATP [cytosol] + CoA [cytosol] + H+ [periplasm] + Hexadecenoate (n-C16:1) [periplasm] -> AMP [cytosol] + H+ [cytosol] + Hexadecenoyl-CoA (n-C16:1CoA) [cytosol] + Diphosphate [cytosol] | several | - | fadD or fadK | -
FACOAE161: Fatty-acid-CoA thioesterase (hexadecenoate) | H2O + Hexadecenoyl-CoA (n-C16:1CoA) -> CoA + H+ + Hexadecenoate (n-C16:1) | cytosol | - | tesB | -
FACOAL180t2pp: Fatty-acid-CoA ligase (octadecanoate transport via vectoral Co-A coupling) | ATP [cytosol] + CoA [cytosol] + H+ [periplasm] + Octadecanoate (n-C18:0) [periplasm] -> AMP [cytosol] + H+ [cytosol] + Diphosphate [cytosol] + Stearoyl-CoA (n-C18:0CoA) [cytosol] | several | - | fadK or fadD | -
FACOAE180: Fatty-acid-CoA thioesterase (octadecanoate) | H2O + Stearoyl-CoA (n-C18:0CoA) -> CoA + H+ + Octadecanoate (n-C18:0) | cytosol | 3.1.2.2 | tesB | -
FACOAL181t2pp: Fatty-acid-CoA ligase (octadecenoate transport via vectoral Co-A coupling) | ATP [cytosol] + CoA [cytosol] + H+ [periplasm] + Octadecenoate (n-C18:1) [periplasm] -> AMP [cytosol] + H+ [cytosol] + Octadecenoyl-CoA (n-C18:1CoA) [cytosol] + Diphosphate [cytosol] | several | - | fadD or fadK | -
FACOAE181: Fatty-acid-CoA thioesterase (octadecenoate) | H2O + Octadecenoyl-CoA (n-C18:1CoA) -> CoA + H+ + Octadecenoate (n-C18:1) | cytosol | - | tesB | -
FACOAL60t2pp: Fatty-acid-CoA ligase (hexanoate transport via vectoral Co-A coupling) | ATP [cytosol] + CoA [cytosol] + H+ [periplasm] + Hexanoate (n-C6:0) [periplasm] -> AMP [cytosol] + H+ [cytosol] + Hexanoyl-CoA (n-C6:0CoA) [cytosol] + Diphosphate [cytosol] | several | - | fadD or fadK | -
FACOAE60: Fatty-acid-CoA thioesterase (hexanoate) | H2O + Hexanoyl-CoA (n-C6:0CoA) -> CoA + H+ + Hexanoate (n-C6:0) | cytosol | - | tesB | -
FACOAL80t2pp: Fatty-acid-CoA ligase (octanoate transport via vectoral Co-A coupling) | ATP [cytosol] + CoA [cytosol] + H+ [periplasm] + Octanoate (n-C8:0) [periplasm] -> AMP [cytosol] + H+ [cytosol] + Octanoyl-CoA (n-C8:0CoA) [cytosol] + Diphosphate [cytosol] | several | - | fadD or fadK | -
FACOAE80: Fatty-acid-CoA thioesterase (octanoate) | H2O + Octanoyl-CoA (n-C8:0CoA) -> CoA + H+ + Octanoate (n-C8:0) | cytosol | - | tesB | -
G1PACT: Glucosamine-1-phosphate N-acetyltransferase | Acetyl-CoA + D-Glucosamine 1-phosphate -> N-Acetyl-D-glucosamine 1-phosphate + CoA + H+ | cytosol | 2.3.1.157, 2.3.1.4 | glmU | -
UAGDP: UDP-N-acetylglucosamine diphosphorylase | N-Acetyl-D-glucosamine 1-phosphate + H+ + UTP -> Diphosphate + UDP-N-acetyl-D-glucosamine | cytosol | 2.7.7.23 | glmU | -
ACGAMT: UDP-N-acetylglucosamine:undecaprenylphosphate N-acetylglucosamine -1-phosphate transferase | UDP-N-acetyl-D-glucosamine + Undecaprenyl phosphate -> UMP + Undecaprenyl diphospho N-acetyl-glucosamine | cytosol | - | wecA | -
ACMAMUT: UDP-N-acetyl-D-mannosaminuronic acid transferase | UDP-N-acetyl-D-mannosaminouronate + Undecaprenyl diphospho N-acetyl-glucosamine -> H+ + UDP + Undecaprenyl-diphospho-N-acetylglucosamine-N-acetylmannosaminuronate | cytosol | 2.4.1.180 | rffM | -
AADDGT: DTDP-N-4-acetamido-4,6-dideoxy-D-galactose transferase | DTDP-4-acetamido-4,6-dideoxy-D-galactose + Undecaprenyl-diphospho-N-acetylglucosamine-N-acetylmannosaminuronate -> DTDP + H+ + Undecaprenyl-diphospho N-acetylglucosamine-N-acetylmannosaminuronate-N-acetamido-4,6-dideoxy-D-galactose | cytosol | 2.4.1.325 | wecF | -
PUACGAMS: Poly-?-1,6-N-acetyl-D-glucosamine synthase | Poly-?-1,6-N-acetyl-D-glucosamine + UDP <-> UDP-N-acetyl-D-glucosamine | cytosol | - | pgaD and pgaC | -
UAG2E: UDP-N-acetylglucosamine 2-epimerase | UDP-N-acetyl-D-glucosamine <-> UDP-N-acetyl-D-mannosamine | cytosol | 5.1.3.14 | wecB | -
UACMAMO: UDP-N-acetyl-D-mannosamine oxidoreductase | H2O + 2 NAD+ + UDP-N-acetyl-D-mannosamine -> 3 H+ + 2 NADH + UDP-N-acetyl-D-mannosaminouronate | cytosol | 1.1.1.336 | wecC | -
UAGCVT: UDP-N-acetylglucosamine 1-carboxyvinyltransferase | Phosphoenolpyruvate + UDP-N-acetyl-D-glucosamine -> Phosphate + UDP-N-acetyl-3-O-(1-carboxyvinyl)-D-glucosamine | cytosol | 2.5.1.7 | murA | -
UAPGR: UDP-N-acetylenolpyruvoylglucosamine reductase | H+ + NADPH + UDP-N-acetyl-3-O-(1-carboxyvinyl)-D-glucosamine -> NADP+ + UDP-N-acetylmuramate | cytosol | 1.3.1.98 | murB | -
UAMAS: UDP-N-acetylmuramoyl-L-alanine synthetase | L-Alanine + ATP + UDP-N-acetylmuramate -> ADP + H+ + Phosphate + UDP-N-acetylmuramoyl-L-alanine | cytosol | 6.3.2.8 | murC | -
UAMAGS: UDP-N-acetylmuramoyl-L-alanyl-D-glutamate synthetase | ATP + D-Glutamate + UDP-N-acetylmuramoyl-L-alanine -> ADP + H+ + Phosphate + UDP-N-acetylmuramoyl-L-alanyl-D-glutamate | cytosol | 6.3.2.9 | murD | -
UAAGDS: UDP-N-acetylmuramoyl-L-alanyl-D-glutamyl-meso-2,6-diaminopimelate synthetase | Meso-2,6-Diaminoheptanedioate + ATP + UDP-N-acetylmuramoyl-L-alanyl-D-glutamate -> ADP + H+ + Phosphate + UDP-N-acetylmuramoyl-L-alanyl-D-gamma-glutamyl-meso-2,6-diaminopimelate | cytosol | 6.3.2.13 | murE | -
G1PTT: Glucose-1-phosphate thymidylyltransferase | DTTP + D-Glucose 1-phosphate + H+ -> DTDPglucose + Diphosphate | cytosol | 2.7.7.24 | rfbA or rffH | -
TDPGDH: DTDPglucose 4,6-dehydratase | DTDPglucose -> DTDP-4-dehydro-6-deoxy-D-glucose + H2O | cytosol | 4.2.1.46 | rffG or rfbB | -
TDPAGTA: DTDP-4-amino-4,6-dideoxy-D-glucose transaminase | DTDP-4-dehydro-6-deoxy-D-glucose + L-Glutamate -> 2-Oxoglutarate + DTDP-4-amino-4,6-dideoxy-D-galactose | cytosol | 2.6.1.59 | wecE | -
TDPADGAT: DTDP-4-amino-4,6-dideoxy-D-glucose acetyltransferase | Acetyl-CoA + DTDP-4-amino-4,6-dideoxy-D-galactose -> CoA + DTDP-4-acetamido-4,6-dideoxy-D-galactose + H+ | cytosol | 2.3.1.210 | rffC | -
TDPDRE: DTDP-4-dehydrorhamnose 3,5-epimerase | DTDP-4-dehydro-6-deoxy-D-glucose -> DTDP-4-dehydro-6-deoxy-L-mannose | cytosol | 5.1.3.13 | rfbC | -
TDPDRR: DTDP-4-dehydrorhamnose reductase | DTDP-4-dehydro-6-deoxy-L-mannose + H+ + NADPH -> DTDP-L-rhamnose + NADP+ | cytosol | 1.1.1.133 | rfbD | -
GALUi: UTP-glucose-1-phosphate uridylyltransferase (irreversible) | D-Glucose 1-phosphate + H+ + UTP -> Diphosphate + UDPglucose | cytosol | 2.7.7.64, 2.7.7.9 | galU | -
UDPGD: UDPglucose 6-dehydrogenase | H2O + 2 NAD+ + UDPglucose -> 3 H+ + 2 NADH + UDP-D-glucuronate | cytosol | 1.1.1.22 | ugd | -
GF6PTA: Glutamine-fructose-6-phosphate transaminase | D-Fructose 6-phosphate + L-Glutamine -> D-Glucosamine 6-phosphate + L-Glutamate | cytosol | 2.6.1.16 | glmS | -
PGAMT: Phosphoglucosamine mutase | D-Glucosamine 1-phosphate <-> D-Glucosamine 6-phosphate | cytosol | 5.4.2.10 | glmM | -
GLUR: Glutamate racemase | D-Glutamate <-> L-Glutamate | cytosol | 5.1.1.3 | murI | -
KDUI: 5-keto-4-deoxyuronate isomerase | 4-Deoxy-L-threo-5-hexosulose uronate -> 2,5-Diketo-3-deoxy-D-gluconate | cytosol | - | kduI | -
MI1PP: Myo-inositol 1-phosphatase | H2O + 1D-myo-Inositol 1-phosphate -> Myo-Inositol + Phosphate | cytosol | 3.1.3.25 | suhB | -
UDCPDP: Undecaprenyl-diphosphatase | H2O + Undecaprenyl diphosphate -> H+ + Phosphate + Undecaprenyl phosphate | cytosol | - | ybjG or pgpB or bacA | -
UDCPDPpp: Undecaprenyl-diphosphatase (periplasm) | H2O + Undecaprenyl diphosphate -> H+ + Phosphate + Undecaprenyl phosphate | periplasm | - | pgpB or bacA or ybjG | -
UDPGALM: UDPgalactopyranose mutase | UDPgalactose -> UDP-D-galacto-1,4-furanose | cytosol | 5.4.99.9 | glf | -
XYHDL: ?-D-xyloside xylohydrolase | H2O + Isoprimeverose -> D-Glucose + D-Xylose | cytosol | - | yicI | -
GDMANE: GDP-4-dehydro-6-deoxy-D-mannose epimerase | GDP-4-dehydro-6-deoxy-D-mannose -> GDP-4-oxo-L-fucose | cytosol | 5 | fcl | -
GOFUCR: GDP-4-oxo-L-fucose reductase | GDP-4-oxo-L-fucose + H+ + NADPH -> GDP-L-fucose + NADP+ | cytosol | 1.1.1.271 | fcl | -
GDPMNH: GDP-mannose mannosyl hydrolase | GDP-D-mannose + H2O -> GDP + H+ + D-Mannose | cytosol | - | gmm | -
GDPMNP: GDP-mannose phyrophosphatase | GDP-D-mannose + H2O -> GMP + 2 H+ + D-Mannose 1-phosphate | cytosol | 3.6.1.-, 3.6.1.21 | nudK | -
MAN1PT2: Mannose-1-phosphate guanylyltransferase (GDP) | GDP + H+ + D-Mannose 1-phosphate -> GDP-D-mannose + Phosphate | cytosol | 2.7.7.22 | cpsB | -
GMAND: GDP-D-mannose dehydratase | GDP-D-mannose -> GDP-4-dehydro-6-deoxy-D-mannose + H2O | cytosol | 4.2.1.47 | gmd | -